Chloroalkane and chloroalkene degradation in Escherichia coli O104:H4 (strain 2009EL-2050)
Subsystem of Path2Models BMID000000142551, a genome-scale metabolic model of Escherichia coli O104:H4 (strain 2009EL-2050). It holds 4 reactions and 6 genes.
The model assigns no subsystems; reactions are grouped by the KEGG pathway of their KEGG reaction, so a group may be only a fragment of its pathway. Arrows are two-way because the pipeline did not curate directions.

reaction | equation | compartment | EC | gene rule | PMID
trans-3-Chloro-2-propene-1-ol:NAD+ oxidoreductase | H(+) + NADH(2-) + trans-3-Chloroallyl aldehyde <=> 3-chloroprop-2-en-1-ol + NAD(+) | intracellular | 1.1.1.1 | O3M_00930 or O3M_13070 or O3M_14420 or O3M_19680 | -
cis-3-chloro-2-propene-1-ol:NAD+ oxidoreductase | H(+) + NADH(2-) + cis-3-Chloroallyl aldehyde <=> cis-3-chloroprop-2-en-1-ol + NAD(+) | intracellular | 1.1.1.1 | O3M_00930 or O3M_13070 or O3M_14420 or O3M_19680 | -
toluene dioxygenase | 4 H(+) + 3 Cl(-) + glyoxylate + NAD(+) <=> H(+) + NADH(2-) + trichloroethene + H2O + dioxygen | intracellular | 1.14.12.11 | O3M_06750 or O3M_06760 | -
toluene dioxygenase | 5 H(+) + 2 formate + 3 Cl(-) + NAD(+) <=> H(+) + NADH(2-) + trichloroethene + 2 H2O + dioxygen | intracellular | 1.14.12.11 | O3M_06750 or O3M_06760 | -

Genes: O3M_00930, O3M_13070, O3M_14420, O3M_19680, O3M_06750, O3M_06760